Methylcitrate cycle in Rhodopseudomonas palustris CGA009
Subsystem of Rhodopseudomonas palustris CGA009 SEED model (ModelSEED/ProjectNotebooks), a genome-scale metabolic model of Rhodopseudomonas palustris CGA009. It holds 5 reactions and 6 genes.

1. (2S,3R)-3-Hydroxybutane-1,2,3-tricarboxylate hydro-lyase, EC 4.2.1.99
   Methylisocitrate <=> H2O + cis-2-Methylaconitate  (cytosol)
   Genes: peg.199

2. Propanoate:CoA ligase (AMP-forming), EC 6.2.1.1
   PPi + Propinol adenylate => ATP + H+ + Propionate  (cytosol)
   Genes: peg.208 or peg.3427 or peg.4481

3. (2S,3R)-3-Hydroxybutane-1,2,3-tricarboxylate pyruvate-lyase, EC 4.1.3.30
   Methylisocitrate <=> Pyruvate + Succinate  (cytosol)
   Genes: peg.2381

4. Propinol adenylate:CoA ligase (AMP-forming), EC 6.2.1.1
   CoA + Propinol adenylate => AMP + Propionyl-CoA  (cytosol)
   Genes: peg.208 or peg.3427 or peg.4481

5. 2-Methylcitrate oxaloacetate-lyase, EC 2.3.3.5
   H2O + Oxaloacetate + Propionyl-CoA => CoA + H+ + 2-Methylcitrate  (cytosol)
   Genes: peg.2380

Genes: peg.199, peg.208, peg.3427, peg.4481, peg.2381, peg.2380